Cardiolipin synthase (gene CRLS1, UniProt Q9UJA2, HMDBP03379, locus 20p13-p12.3); also called CLS, Protein GCD10 homolog (part 25 of 79)

Organism: Homo sapiens

Pathways:
Cardiolipin Biosynthesis CL(a-13:0/i-14:0/i-14:0/a-13:0) (SMP46043); Cardiolipin Biosynthesis CL(a-13:0/i-14:0/i-14:0/a-15:0) (SMP46044); Cardiolipin Biosynthesis CL(a-13:0/i-14:0/i-14:0/a-17:0) (SMP46045); Cardiolipin Biosynthesis CL(a-13:0/i-14:0/i-14:0/a-21:0) (SMP46046); Cardiolipin Biosynthesis CL(a-13:0/i-14:0/i-14:0/a-25:0) (SMP46047); Cardiolipin Biosynthesis CL(a-13:0/i-14:0/i-14:0/i-12:0) (SMP46048); Cardiolipin Biosynthesis CL(a-13:0/i-14:0/i-14:0/i-13:0) (SMP46049); Cardiolipin Biosynthesis CL(a-13:0/i-14:0/i-14:0/i-14:0) (SMP46050); Cardiolipin Biosynthesis CL(a-13:0/i-14:0/i-14:0/i-15:0) (SMP46051); Cardiolipin Biosynthesis CL(a-13:0/i-14:0/i-14:0/i-16:0) (SMP46052); Cardiolipin Biosynthesis CL(a-13:0/i-14:0/i-14:0/i-17:0) (SMP46053); Cardiolipin Biosynthesis CL(a-13:0/i-14:0/i-14:0/i-18:0) (SMP46054); Cardiolipin Biosynthesis CL(a-13:0/i-14:0/i-14:0/i-19:0) (SMP46055); Cardiolipin Biosynthesis CL(a-13:0/i-14:0/i-14:0/i-20:0) (SMP46056); Cardiolipin Biosynthesis CL(a-13:0/i-14:0/i-14:0/i-21:0) (SMP46057); Cardiolipin Biosynthesis CL(a-13:0/i-14:0/i-14:0/i-22:0) (SMP46058); Cardiolipin Biosynthesis CL(a-13:0/i-14:0/i-14:0/i-24:0) (SMP46059); Cardiolipin Biosynthesis CL(a-13:0/i-14:0/i-15:0/18:2(9Z,11Z)) (SMP46060); Cardiolipin Biosynthesis CL(a-13:0/i-14:0/i-15:0/a-13:0) (SMP46061); Cardiolipin Biosynthesis CL(a-13:0/i-14:0/i-15:0/a-15:0) (SMP46062); Cardiolipin Biosynthesis CL(a-13:0/i-14:0/i-15:0/a-17:0) (SMP46063); Cardiolipin Biosynthesis CL(a-13:0/i-14:0/i-15:0/a-21:0) (SMP46064); Cardiolipin Biosynthesis CL(a-13:0/i-14:0/i-15:0/a-25:0) (SMP46065); Cardiolipin Biosynthesis CL(a-13:0/i-14:0/i-15:0/i-12:0) (SMP46066); Cardiolipin Biosynthesis CL(a-13:0/i-14:0/i-15:0/i-13:0) (SMP46067); Cardiolipin Biosynthesis CL(a-13:0/i-14:0/i-15:0/i-14:0) (SMP46068); Cardiolipin Biosynthesis CL(a-13:0/i-14:0/i-15:0/i-15:0) (SMP46069); Cardiolipin Biosynthesis CL(a-13:0/i-14:0/i-15:0/i-16:0) (SMP46070); Cardiolipin Biosynthesis CL(a-13:0/i-14:0/i-15:0/i-17:0) (SMP46071); Cardiolipin Biosynthesis CL(a-13:0/i-14:0/i-15:0/i-18:0) (SMP46072); Cardiolipin Biosynthesis CL(a-13:0/i-14:0/i-15:0/i-19:0) (SMP46073); Cardiolipin Biosynthesis CL(a-13:0/i-14:0/i-15:0/i-20:0) (SMP46074); Cardiolipin Biosynthesis CL(a-13:0/i-14:0/i-15:0/i-21:0) (SMP46075); Cardiolipin Biosynthesis CL(a-13:0/i-14:0/i-15:0/i-22:0) (SMP46076); Cardiolipin Biosynthesis CL(a-13:0/i-14:0/i-15:0/i-24:0) (SMP46077); Cardiolipin Biosynthesis CL(a-13:0/i-14:0/i-16:0/18:2(9Z,11Z)) (SMP46078); Cardiolipin Biosynthesis CL(a-13:0/i-14:0/i-16:0/a-13:0) (SMP46079); Cardiolipin Biosynthesis CL(a-13:0/i-14:0/i-16:0/a-15:0) (SMP46080); Cardiolipin Biosynthesis CL(a-13:0/i-14:0/i-16:0/a-17:0) (SMP46081); Cardiolipin Biosynthesis CL(a-13:0/i-14:0/i-16:0/a-21:0) (SMP46082); Cardiolipin Biosynthesis CL(a-13:0/i-14:0/i-16:0/a-25:0) (SMP46083); Cardiolipin Biosynthesis CL(a-13:0/i-14:0/i-16:0/i-12:0) (SMP46084); Cardiolipin Biosynthesis CL(a-13:0/i-14:0/i-16:0/i-13:0) (SMP46085); Cardiolipin Biosynthesis CL(a-13:0/i-14:0/i-16:0/i-14:0) (SMP46086); Cardiolipin Biosynthesis CL(a-13:0/i-14:0/i-16:0/i-15:0) (SMP46087); Cardiolipin Biosynthesis CL(a-13:0/i-14:0/i-16:0/i-16:0) (SMP46088); Cardiolipin Biosynthesis CL(a-13:0/i-14:0/i-16:0/i-17:0) (SMP46089); Cardiolipin Biosynthesis CL(a-13:0/i-14:0/i-16:0/i-18:0) (SMP46090); Cardiolipin Biosynthesis CL(a-13:0/i-14:0/i-16:0/i-19:0) (SMP46091); Cardiolipin Biosynthesis CL(a-13:0/i-14:0/i-16:0/i-20:0) (SMP46092); Cardiolipin Biosynthesis CL(a-13:0/i-14:0/i-16:0/i-21:0) (SMP46093); Cardiolipin Biosynthesis CL(a-13:0/i-14:0/i-16:0/i-22:0) (SMP46094); Cardiolipin Biosynthesis CL(a-13:0/i-14:0/i-16:0/i-24:0) (SMP46095); Cardiolipin Biosynthesis CL(a-13:0/i-14:0/i-17:0/18:2(9Z,11Z)) (SMP46096); Cardiolipin Biosynthesis CL(a-13:0/i-14:0/i-17:0/a-13:0) (SMP46097); Cardiolipin Biosynthesis CL(a-13:0/i-14:0/i-17:0/a-15:0) (SMP46098); Cardiolipin Biosynthesis CL(a-13:0/i-14:0/i-17:0/a-17:0) (SMP46099); Cardiolipin Biosynthesis CL(a-13:0/i-14:0/i-17:0/a-21:0) (SMP46100); Cardiolipin Biosynthesis CL(a-13:0/i-14:0/i-17:0/a-25:0) (SMP46101); Cardiolipin Biosynthesis CL(a-13:0/i-14:0/i-17:0/i-12:0) (SMP46102); Cardiolipin Biosynthesis CL(a-13:0/i-14:0/i-17:0/i-13:0) (SMP46103); Cardiolipin Biosynthesis CL(a-13:0/i-14:0/i-17:0/i-14:0) (SMP46104); Cardiolipin Biosynthesis CL(a-13:0/i-14:0/i-17:0/i-15:0) (SMP46105); Cardiolipin Biosynthesis CL(a-13:0/i-14:0/i-17:0/i-16:0) (SMP46106); Cardiolipin Biosynthesis CL(a-13:0/i-14:0/i-17:0/i-17:0) (SMP46107); Cardiolipin Biosynthesis CL(a-13:0/i-14:0/i-17:0/i-18:0) (SMP46108); Cardiolipin Biosynthesis CL(a-13:0/i-14:0/i-17:0/i-19:0) (SMP46109); Cardiolipin Biosynthesis CL(a-13:0/i-14:0/i-17:0/i-20:0) (SMP46110); Cardiolipin Biosynthesis CL(a-13:0/i-14:0/i-17:0/i-21:0) (SMP46111); Cardiolipin Biosynthesis CL(a-13:0/i-14:0/i-17:0/i-22:0) (SMP46112); Cardiolipin Biosynthesis CL(a-13:0/i-14:0/i-17:0/i-24:0) (SMP46113); Cardiolipin Biosynthesis CL(a-13:0/i-14:0/i-18:0/18:2(9Z,11Z)) (SMP46114); Cardiolipin Biosynthesis CL(a-13:0/i-14:0/i-18:0/a-13:0) (SMP46115); Cardiolipin Biosynthesis CL(a-13:0/i-14:0/i-18:0/a-15:0) (SMP46116); Cardiolipin Biosynthesis CL(a-13:0/i-14:0/i-18:0/a-17:0) (SMP46117); Cardiolipin Biosynthesis CL(a-13:0/i-14:0/i-18:0/a-21:0) (SMP46118); Cardiolipin Biosynthesis CL(a-13:0/i-14:0/i-18:0/a-25:0) (SMP46119); Cardiolipin Biosynthesis CL(a-13:0/i-14:0/i-18:0/i-12:0) (SMP46120); Cardiolipin Biosynthesis CL(a-13:0/i-14:0/i-18:0/i-13:0) (SMP46121); Cardiolipin Biosynthesis CL(a-13:0/i-14:0/i-18:0/i-14:0) (SMP46122); Cardiolipin Biosynthesis CL(a-13:0/i-14:0/i-18:0/i-15:0) (SMP46123); Cardiolipin Biosynthesis CL(a-13:0/i-14:0/i-18:0/i-16:0) (SMP46124); Cardiolipin Biosynthesis CL(a-13:0/i-14:0/i-18:0/i-17:0) (SMP46125); Cardiolipin Biosynthesis CL(a-13:0/i-14:0/i-18:0/i-18:0) (SMP46126); Cardiolipin Biosynthesis CL(a-13:0/i-14:0/i-18:0/i-19:0) (SMP46127); Cardiolipin Biosynthesis CL(a-13:0/i-14:0/i-18:0/i-20:0) (SMP46128); Cardiolipin Biosynthesis CL(a-13:0/i-14:0/i-18:0/i-21:0) (SMP46129); Cardiolipin Biosynthesis CL(a-13:0/i-14:0/i-18:0/i-22:0) (SMP46130); Cardiolipin Biosynthesis CL(a-13:0/i-14:0/i-18:0/i-24:0) (SMP46131); Cardiolipin Biosynthesis CL(a-13:0/i-14:0/i-19:0/18:2(9Z,11Z)) (SMP46132); Cardiolipin Biosynthesis CL(a-13:0/i-14:0/i-19:0/a-13:0) (SMP46133); Cardiolipin Biosynthesis CL(a-13:0/i-14:0/i-19:0/a-15:0) (SMP46134); Cardiolipin Biosynthesis CL(a-13:0/i-14:0/i-19:0/a-17:0) (SMP46135); Cardiolipin Biosynthesis CL(a-13:0/i-14:0/i-19:0/a-21:0) (SMP46136); Cardiolipin Biosynthesis CL(a-13:0/i-14:0/i-19:0/a-25:0) (SMP46137); Cardiolipin Biosynthesis CL(a-13:0/i-14:0/i-19:0/i-12:0) (SMP46138); Cardiolipin Biosynthesis CL(a-13:0/i-14:0/i-19:0/i-13:0) (SMP46139); Cardiolipin Biosynthesis CL(a-13:0/i-14:0/i-19:0/i-14:0) (SMP46140); Cardiolipin Biosynthesis CL(a-13:0/i-14:0/i-19:0/i-15:0) (SMP46141); Cardiolipin Biosynthesis CL(a-13:0/i-14:0/i-19:0/i-16:0) (SMP46142); Cardiolipin Biosynthesis CL(a-13:0/i-14:0/i-19:0/i-17:0) (SMP46143); Cardiolipin Biosynthesis CL(a-13:0/i-14:0/i-19:0/i-18:0) (SMP46144); Cardiolipin Biosynthesis CL(a-13:0/i-14:0/i-19:0/i-19:0) (SMP46145); Cardiolipin Biosynthesis CL(a-13:0/i-14:0/i-19:0/i-20:0) (SMP46146); Cardiolipin Biosynthesis CL(a-13:0/i-14:0/i-19:0/i-21:0) (SMP46147); Cardiolipin Biosynthesis CL(a-13:0/i-14:0/i-19:0/i-22:0) (SMP46148); Cardiolipin Biosynthesis CL(a-13:0/i-14:0/i-19:0/i-24:0) (SMP46149); Cardiolipin Biosynthesis CL(a-13:0/i-14:0/i-20:0/18:2(9Z,11Z)) (SMP46150); Cardiolipin Biosynthesis CL(a-13:0/i-14:0/i-20:0/a-13:0) (SMP46151); Cardiolipin Biosynthesis CL(a-13:0/i-14:0/i-20:0/a-15:0) (SMP46152); Cardiolipin Biosynthesis CL(a-13:0/i-14:0/i-20:0/a-17:0) (SMP46153); Cardiolipin Biosynthesis CL(a-13:0/i-14:0/i-20:0/a-21:0) (SMP46154); Cardiolipin Biosynthesis CL(a-13:0/i-14:0/i-20:0/a-25:0) (SMP46155); Cardiolipin Biosynthesis CL(a-13:0/i-14:0/i-20:0/i-12:0) (SMP46156); Cardiolipin Biosynthesis CL(a-13:0/i-14:0/i-20:0/i-13:0) (SMP46157); Cardiolipin Biosynthesis CL(a-13:0/i-14:0/i-20:0/i-14:0) (SMP46158); Cardiolipin Biosynthesis CL(a-13:0/i-14:0/i-20:0/i-15:0) (SMP46159); Cardiolipin Biosynthesis CL(a-13:0/i-14:0/i-20:0/i-16:0) (SMP46160); Cardiolipin Biosynthesis CL(a-13:0/i-14:0/i-20:0/i-17:0) (SMP46161); Cardiolipin Biosynthesis CL(a-13:0/i-14:0/i-20:0/i-18:0) (SMP46162); Cardiolipin Biosynthesis CL(a-13:0/i-14:0/i-20:0/i-19:0) (SMP46163); Cardiolipin Biosynthesis CL(a-13:0/i-14:0/i-20:0/i-20:0) (SMP46164); Cardiolipin Biosynthesis CL(a-13:0/i-14:0/i-20:0/i-21:0) (SMP46165); Cardiolipin Biosynthesis CL(a-13:0/i-14:0/i-20:0/i-22:0) (SMP46166); Cardiolipin Biosynthesis CL(a-13:0/i-14:0/i-20:0/i-24:0) (SMP46167); Cardiolipin Biosynthesis CL(a-13:0/i-14:0/i-21:0/18:2(9Z,11Z)) (SMP46168); Cardiolipin Biosynthesis CL(a-13:0/i-14:0/i-21:0/a-13:0) (SMP46169); Cardiolipin Biosynthesis CL(a-13:0/i-14:0/i-21:0/a-15:0) (SMP46170); Cardiolipin Biosynthesis CL(a-13:0/i-14:0/i-21:0/a-17:0) (SMP46171); Cardiolipin Biosynthesis CL(a-13:0/i-14:0/i-21:0/a-21:0) (SMP46172); Cardiolipin Biosynthesis CL(a-13:0/i-14:0/i-21:0/a-25:0) (SMP46173); Cardiolipin Biosynthesis CL(a-13:0/i-14:0/i-21:0/i-12:0) (SMP46174); Cardiolipin Biosynthesis CL(a-13:0/i-14:0/i-21:0/i-13:0) (SMP46175); Cardiolipin Biosynthesis CL(a-13:0/i-14:0/i-21:0/i-14:0) (SMP46176); Cardiolipin Biosynthesis CL(a-13:0/i-14:0/i-21:0/i-15:0) (SMP46177); Cardiolipin Biosynthesis CL(a-13:0/i-14:0/i-21:0/i-16:0) (SMP46178); Cardiolipin Biosynthesis CL(a-13:0/i-14:0/i-21:0/i-17:0) (SMP46179); Cardiolipin Biosynthesis CL(a-13:0/i-14:0/i-21:0/i-18:0) (SMP46180); Cardiolipin Biosynthesis CL(a-13:0/i-14:0/i-21:0/i-19:0) (SMP46181); Cardiolipin Biosynthesis CL(a-13:0/i-14:0/i-21:0/i-20:0) (SMP46182); Cardiolipin Biosynthesis CL(a-13:0/i-14:0/i-21:0/i-21:0) (SMP46183); Cardiolipin Biosynthesis CL(a-13:0/i-14:0/i-21:0/i-22:0) (SMP46184); Cardiolipin Biosynthesis CL(a-13:0/i-14:0/i-21:0/i-24:0) (SMP46185); Cardiolipin Biosynthesis CL(a-13:0/i-14:0/i-22:0/18:2(9Z,11Z)) (SMP46186); Cardiolipin Biosynthesis CL(a-13:0/i-14:0/i-22:0/a-13:0) (SMP46187); Cardiolipin Biosynthesis CL(a-13:0/i-14:0/i-22:0/a-15:0) (SMP46188); Cardiolipin Biosynthesis CL(a-13:0/i-14:0/i-22:0/a-17:0) (SMP46189); Cardiolipin Biosynthesis CL(a-13:0/i-14:0/i-22:0/a-21:0) (SMP46190); Cardiolipin Biosynthesis CL(a-13:0/i-14:0/i-22:0/a-25:0) (SMP46191); Cardiolipin Biosynthesis CL(a-13:0/i-14:0/i-22:0/i-12:0) (SMP46192); Cardiolipin Biosynthesis CL(a-13:0/i-14:0/i-22:0/i-13:0) (SMP46193); Cardiolipin Biosynthesis CL(a-13:0/i-14:0/i-22:0/i-14:0) (SMP46194); Cardiolipin Biosynthesis CL(a-13:0/i-14:0/i-22:0/i-15:0) (SMP46195); Cardiolipin Biosynthesis CL(a-13:0/i-14:0/i-22:0/i-16:0) (SMP46196); Cardiolipin Biosynthesis CL(a-13:0/i-14:0/i-22:0/i-17:0) (SMP46197); Cardiolipin Biosynthesis CL(a-13:0/i-14:0/i-22:0/i-18:0) (SMP46198); Cardiolipin Biosynthesis CL(a-13:0/i-14:0/i-22:0/i-19:0) (SMP46199); Cardiolipin Biosynthesis CL(a-13:0/i-14:0/i-22:0/i-20:0) (SMP46200); Cardiolipin Biosynthesis CL(a-13:0/i-14:0/i-22:0/i-21:0) (SMP46201); Cardiolipin Biosynthesis CL(a-13:0/i-14:0/i-22:0/i-22:0) (SMP46202); Cardiolipin Biosynthesis CL(a-13:0/i-14:0/i-22:0/i-24:0) (SMP46203); Cardiolipin Biosynthesis CL(a-13:0/i-14:0/i-24:0/18:2(9Z,11Z)) (SMP46204); Cardiolipin Biosynthesis CL(a-13:0/i-14:0/i-24:0/a-13:0) (SMP46205); Cardiolipin Biosynthesis CL(a-13:0/i-14:0/i-24:0/a-15:0) (SMP46206); Cardiolipin Biosynthesis CL(a-13:0/i-14:0/i-24:0/a-17:0) (SMP46207); Cardiolipin Biosynthesis CL(a-13:0/i-14:0/i-24:0/a-21:0) (SMP46208); Cardiolipin Biosynthesis CL(a-13:0/i-14:0/i-24:0/a-25:0) (SMP46209); Cardiolipin Biosynthesis CL(a-13:0/i-14:0/i-24:0/i-12:0) (SMP46210); Cardiolipin Biosynthesis CL(a-13:0/i-14:0/i-24:0/i-13:0) (SMP46211); Cardiolipin Biosynthesis CL(a-13:0/i-14:0/i-24:0/i-14:0) (SMP46212); Cardiolipin Biosynthesis CL(a-13:0/i-14:0/i-24:0/i-15:0) (SMP46213); Cardiolipin Biosynthesis CL(a-13:0/i-14:0/i-24:0/i-16:0) (SMP46214); Cardiolipin Biosynthesis CL(a-13:0/i-14:0/i-24:0/i-17:0) (SMP46215); Cardiolipin Biosynthesis CL(a-13:0/i-14:0/i-24:0/i-18:0) (SMP46216); Cardiolipin Biosynthesis CL(a-13:0/i-14:0/i-24:0/i-19:0) (SMP46217); Cardiolipin Biosynthesis CL(a-13:0/i-14:0/i-24:0/i-20:0) (SMP46218); Cardiolipin Biosynthesis CL(a-13:0/i-14:0/i-24:0/i-21:0) (SMP46219); Cardiolipin Biosynthesis CL(a-13:0/i-14:0/i-24:0/i-22:0) (SMP46220); Cardiolipin Biosynthesis CL(a-13:0/i-14:0/i-24:0/i-24:0) (SMP46221); Cardiolipin Biosynthesis CL(a-13:0/i-15:0/18:2(9Z,11Z)/18:2(9Z,11Z)) (SMP46222); Cardiolipin Biosynthesis CL(a-13:0/i-15:0/18:2(9Z,11Z)/a-13:0) (SMP46223); Cardiolipin Biosynthesis CL(a-13:0/i-15:0/18:2(9Z,11Z)/a-15:0) (SMP46224); Cardiolipin Biosynthesis CL(a-13:0/i-15:0/18:2(9Z,11Z)/a-17:0) (SMP46225); Cardiolipin Biosynthesis CL(a-13:0/i-15:0/18:2(9Z,11Z)/a-21:0) (SMP46226); Cardiolipin Biosynthesis CL(a-13:0/i-15:0/18:2(9Z,11Z)/a-25:0) (SMP46227); Cardiolipin Biosynthesis CL(a-13:0/i-15:0/18:2(9Z,11Z)/i-12:0) (SMP46228); Cardiolipin Biosynthesis CL(a-13:0/i-15:0/18:2(9Z,11Z)/i-13:0) (SMP46229); Cardiolipin Biosynthesis CL(a-13:0/i-15:0/18:2(9Z,11Z)/i-14:0) (SMP46230); Cardiolipin Biosynthesis CL(a-13:0/i-15:0/18:2(9Z,11Z)/i-15:0) (SMP46231); Cardiolipin Biosynthesis CL(a-13:0/i-15:0/18:2(9Z,11Z)/i-16:0) (SMP46232); Cardiolipin Biosynthesis CL(a-13:0/i-15:0/18:2(9Z,11Z)/i-17:0) (SMP46233); Cardiolipin Biosynthesis CL(a-13:0/i-15:0/18:2(9Z,11Z)/i-18:0) (SMP46234); Cardiolipin Biosynthesis CL(a-13:0/i-15:0/18:2(9Z,11Z)/i-19:0) (SMP46235); Cardiolipin Biosynthesis CL(a-13:0/i-15:0/18:2(9Z,11Z)/i-20:0) (SMP46236); Cardiolipin Biosynthesis CL(a-13:0/i-15:0/18:2(9Z,11Z)/i-21:0) (SMP46237); Cardiolipin Biosynthesis CL(a-13:0/i-15:0/18:2(9Z,11Z)/i-22:0) (SMP46238); Cardiolipin Biosynthesis CL(a-13:0/i-15:0/18:2(9Z,11Z)/i-24:0) (SMP46239); Cardiolipin Biosynthesis CL(a-13:0/i-15:0/a-13:0/18:2(9Z,11Z)) (SMP46240); Cardiolipin Biosynthesis CL(a-13:0/i-15:0/a-13:0/a-13:0) (SMP46241); Cardiolipin Biosynthesis CL(a-13:0/i-15:0/a-13:0/a-15:0) (SMP46242); Cardiolipin Biosynthesis CL(a-13:0/i-15:0/a-13:0/a-17:0) (SMP46243); Cardiolipin Biosynthesis CL(a-13:0/i-15:0/a-13:0/a-21:0) (SMP46244); Cardiolipin Biosynthesis CL(a-13:0/i-15:0/a-13:0/a-25:0) (SMP46245); Cardiolipin Biosynthesis CL(a-13:0/i-15:0/a-13:0/i-12:0) (SMP46246); Cardiolipin Biosynthesis CL(a-13:0/i-15:0/a-13:0/i-13:0) (SMP46247); Cardiolipin Biosynthesis CL(a-13:0/i-15:0/a-13:0/i-14:0) (SMP46248); Cardiolipin Biosynthesis CL(a-13:0/i-15:0/a-13:0/i-15:0) (SMP46249); Cardiolipin Biosynthesis CL(a-13:0/i-15:0/a-13:0/i-16:0) (SMP46250); Cardiolipin Biosynthesis CL(a-13:0/i-15:0/a-13:0/i-17:0) (SMP46251); Cardiolipin Biosynthesis CL(a-13:0/i-15:0/a-13:0/i-18:0) (SMP46252); Cardiolipin Biosynthesis CL(a-13:0/i-15:0/a-13:0/i-19:0) (SMP46253); Cardiolipin Biosynthesis CL(a-13:0/i-15:0/a-13:0/i-20:0) (SMP46254); Cardiolipin Biosynthesis CL(a-13:0/i-15:0/a-13:0/i-21:0) (SMP46255); Cardiolipin Biosynthesis CL(a-13:0/i-15:0/a-13:0/i-22:0) (SMP46256); Cardiolipin Biosynthesis CL(a-13:0/i-15:0/a-13:0/i-24:0) (SMP46257); Cardiolipin Biosynthesis CL(a-13:0/i-15:0/a-15:0/18:2(9Z,11Z)) (SMP46258); Cardiolipin Biosynthesis CL(a-13:0/i-15:0/a-15:0/a-13:0) (SMP46259); Cardiolipin Biosynthesis CL(a-13:0/i-15:0/a-15:0/a-15:0) (SMP46260); Cardiolipin Biosynthesis CL(a-13:0/i-15:0/a-15:0/a-17:0) (SMP46261); Cardiolipin Biosynthesis CL(a-13:0/i-15:0/a-15:0/a-21:0) (SMP46262); Cardiolipin Biosynthesis CL(a-13:0/i-15:0/a-15:0/a-25:0) (SMP46263); Cardiolipin Biosynthesis CL(a-13:0/i-15:0/a-15:0/i-12:0) (SMP46264); Cardiolipin Biosynthesis CL(a-13:0/i-15:0/a-15:0/i-13:0) (SMP46265); Cardiolipin Biosynthesis CL(a-13:0/i-15:0/a-15:0/i-14:0) (SMP46266); Cardiolipin Biosynthesis CL(a-13:0/i-15:0/a-15:0/i-15:0) (SMP46267); Cardiolipin Biosynthesis CL(a-13:0/i-15:0/a-15:0/i-16:0) (SMP46268); Cardiolipin Biosynthesis CL(a-13:0/i-15:0/a-15:0/i-17:0) (SMP46269); Cardiolipin Biosynthesis CL(a-13:0/i-15:0/a-15:0/i-18:0) (SMP46270); Cardiolipin Biosynthesis CL(a-13:0/i-15:0/a-15:0/i-19:0) (SMP46271); Cardiolipin Biosynthesis CL(a-13:0/i-15:0/a-15:0/i-20:0) (SMP46272); Cardiolipin Biosynthesis CL(a-13:0/i-15:0/a-15:0/i-21:0) (SMP46273); Cardiolipin Biosynthesis CL(a-13:0/i-15:0/a-15:0/i-22:0) (SMP46274); Cardiolipin Biosynthesis CL(a-13:0/i-15:0/a-15:0/i-24:0) (SMP46275); Cardiolipin Biosynthesis CL(a-13:0/i-15:0/a-17:0/18:2(9Z,11Z)) (SMP46276); Cardiolipin Biosynthesis CL(a-13:0/i-15:0/a-17:0/a-13:0) (SMP46277); Cardiolipin Biosynthesis CL(a-13:0/i-15:0/a-17:0/a-15:0) (SMP46278); Cardiolipin Biosynthesis CL(a-13:0/i-15:0/a-17:0/a-17:0) (SMP46279); Cardiolipin Biosynthesis CL(a-13:0/i-15:0/a-17:0/a-21:0) (SMP46280); Cardiolipin Biosynthesis CL(a-13:0/i-15:0/a-17:0/a-25:0) (SMP46281); Cardiolipin Biosynthesis CL(a-13:0/i-15:0/a-17:0/i-12:0) (SMP46282); Cardiolipin Biosynthesis CL(a-13:0/i-15:0/a-17:0/i-13:0) (SMP46283); Cardiolipin Biosynthesis CL(a-13:0/i-15:0/a-17:0/i-14:0) (SMP46284); Cardiolipin Biosynthesis CL(a-13:0/i-15:0/a-17:0/i-15:0) (SMP46285); Cardiolipin Biosynthesis CL(a-13:0/i-15:0/a-17:0/i-16:0) (SMP46286); Cardiolipin Biosynthesis CL(a-13:0/i-15:0/a-17:0/i-17:0) (SMP46287); Cardiolipin Biosynthesis CL(a-13:0/i-15:0/a-17:0/i-18:0) (SMP46288); Cardiolipin Biosynthesis CL(a-13:0/i-15:0/a-17:0/i-19:0) (SMP46289); Cardiolipin Biosynthesis CL(a-13:0/i-15:0/a-17:0/i-20:0) (SMP46290); Cardiolipin Biosynthesis CL(a-13:0/i-15:0/a-17:0/i-21:0) (SMP46291); Cardiolipin Biosynthesis CL(a-13:0/i-15:0/a-17:0/i-22:0) (SMP46292); Cardiolipin Biosynthesis CL(a-13:0/i-15:0/a-17:0/i-24:0) (SMP46293); Cardiolipin Biosynthesis CL(a-13:0/i-15:0/a-21:0/18:2(9Z,11Z)) (SMP46294); Cardiolipin Biosynthesis CL(a-13:0/i-15:0/a-21:0/a-13:0) (SMP46295); Cardiolipin Biosynthesis CL(a-13:0/i-15:0/a-21:0/a-15:0) (SMP46296); Cardiolipin Biosynthesis CL(a-13:0/i-15:0/a-21:0/a-17:0) (SMP46297); Cardiolipin Biosynthesis CL(a-13:0/i-15:0/a-21:0/a-21:0) (SMP46298); Cardiolipin Biosynthesis CL(a-13:0/i-15:0/a-21:0/a-25:0) (SMP46299); Cardiolipin Biosynthesis CL(a-13:0/i-15:0/a-21:0/i-12:0) (SMP46300); Cardiolipin Biosynthesis CL(a-13:0/i-15:0/a-21:0/i-13:0) (SMP46301); Cardiolipin Biosynthesis CL(a-13:0/i-15:0/a-21:0/i-14:0) (SMP46302); Cardiolipin Biosynthesis CL(a-13:0/i-15:0/a-21:0/i-15:0) (SMP46303); Cardiolipin Biosynthesis CL(a-13:0/i-15:0/a-21:0/i-16:0) (SMP46304); Cardiolipin Biosynthesis CL(a-13:0/i-15:0/a-21:0/i-17:0) (SMP46305); Cardiolipin Biosynthesis CL(a-13:0/i-15:0/a-21:0/i-18:0) (SMP46306); Cardiolipin Biosynthesis CL(a-13:0/i-15:0/a-21:0/i-19:0) (SMP46307); Cardiolipin Biosynthesis CL(a-13:0/i-15:0/a-21:0/i-20:0) (SMP46308); Cardiolipin Biosynthesis CL(a-13:0/i-15:0/a-21:0/i-21:0) (SMP46309); Cardiolipin Biosynthesis CL(a-13:0/i-15:0/a-21:0/i-22:0) (SMP46310); Cardiolipin Biosynthesis CL(a-13:0/i-15:0/a-21:0/i-24:0) (SMP46311); Cardiolipin Biosynthesis CL(a-13:0/i-15:0/a-25:0/18:2(9Z,11Z)) (SMP46312); Cardiolipin Biosynthesis CL(a-13:0/i-15:0/a-25:0/a-13:0) (SMP46313); Cardiolipin Biosynthesis CL(a-13:0/i-15:0/a-25:0/a-15:0) (SMP46314); Cardiolipin Biosynthesis CL(a-13:0/i-15:0/a-25:0/a-17:0) (SMP46315); Cardiolipin Biosynthesis CL(a-13:0/i-15:0/a-25:0/a-21:0) (SMP46316); Cardiolipin Biosynthesis CL(a-13:0/i-15:0/a-25:0/a-25:0) (SMP46317); Cardiolipin Biosynthesis CL(a-13:0/i-15:0/a-25:0/i-12:0) (SMP46318); Cardiolipin Biosynthesis CL(a-13:0/i-15:0/a-25:0/i-13:0) (SMP46319); Cardiolipin Biosynthesis CL(a-13:0/i-15:0/a-25:0/i-14:0) (SMP46320); Cardiolipin Biosynthesis CL(a-13:0/i-15:0/a-25:0/i-15:0) (SMP46321); Cardiolipin Biosynthesis CL(a-13:0/i-15:0/a-25:0/i-16:0) (SMP46322); Cardiolipin Biosynthesis CL(a-13:0/i-15:0/a-25:0/i-17:0) (SMP46323); Cardiolipin Biosynthesis CL(a-13:0/i-15:0/a-25:0/i-18:0) (SMP46324); Cardiolipin Biosynthesis CL(a-13:0/i-15:0/a-25:0/i-19:0) (SMP46325); Cardiolipin Biosynthesis CL(a-13:0/i-15:0/a-25:0/i-20:0) (SMP46326); Cardiolipin Biosynthesis CL(a-13:0/i-15:0/a-25:0/i-21:0) (SMP46327); Cardiolipin Biosynthesis CL(a-13:0/i-15:0/a-25:0/i-22:0) (SMP46328); Cardiolipin Biosynthesis CL(a-13:0/i-15:0/a-25:0/i-24:0) (SMP46329); Cardiolipin Biosynthesis CL(a-13:0/i-15:0/i-12:0/18:2(9Z,11Z)) (SMP46330); Cardiolipin Biosynthesis CL(a-13:0/i-15:0/i-12:0/a-13:0) (SMP46331); Cardiolipin Biosynthesis CL(a-13:0/i-15:0/i-12:0/a-15:0) (SMP46332); Cardiolipin Biosynthesis CL(a-13:0/i-15:0/i-12:0/a-17:0) (SMP46333); Cardiolipin Biosynthesis CL(a-13:0/i-15:0/i-12:0/a-21:0) (SMP46334); Cardiolipin Biosynthesis CL(a-13:0/i-15:0/i-12:0/a-25:0) (SMP46335); Cardiolipin Biosynthesis CL(a-13:0/i-15:0/i-12:0/i-12:0) (SMP46336); Cardiolipin Biosynthesis CL(a-13:0/i-15:0/i-12:0/i-13:0) (SMP46337); Cardiolipin Biosynthesis CL(a-13:0/i-15:0/i-12:0/i-14:0) (SMP46338); Cardiolipin Biosynthesis CL(a-13:0/i-15:0/i-12:0/i-15:0) (SMP46339); Cardiolipin Biosynthesis CL(a-13:0/i-15:0/i-12:0/i-16:0) (SMP46340); Cardiolipin Biosynthesis CL(a-13:0/i-15:0/i-12:0/i-17:0) (SMP46341); Cardiolipin Biosynthesis CL(a-13:0/i-15:0/i-12:0/i-18:0) (SMP46342); Cardiolipin Biosynthesis CL(a-13:0/i-15:0/i-12:0/i-19:0) (SMP46343); Cardiolipin Biosynthesis CL(a-13:0/i-15:0/i-12:0/i-20:0) (SMP46344); Cardiolipin Biosynthesis CL(a-13:0/i-15:0/i-12:0/i-21:0) (SMP46345); Cardiolipin Biosynthesis CL(a-13:0/i-15:0/i-12:0/i-22:0) (SMP46346); Cardiolipin Biosynthesis CL(a-13:0/i-15:0/i-12:0/i-24:0) (SMP46347); Cardiolipin Biosynthesis CL(a-13:0/i-15:0/i-13:0/18:2(9Z,11Z)) (SMP46348); Cardiolipin Biosynthesis CL(a-13:0/i-15:0/i-13:0/a-13:0) (SMP46349); Cardiolipin Biosynthesis CL(a-13:0/i-15:0/i-13:0/a-15:0) (SMP46350); Cardiolipin Biosynthesis CL(a-13:0/i-15:0/i-13:0/a-17:0) (SMP46351); Cardiolipin Biosynthesis CL(a-13:0/i-15:0/i-13:0/a-21:0) (SMP46352); Cardiolipin Biosynthesis CL(a-13:0/i-15:0/i-13:0/a-25:0) (SMP46353); Cardiolipin Biosynthesis CL(a-13:0/i-15:0/i-13:0/i-12:0) (SMP46354); Cardiolipin Biosynthesis CL(a-13:0/i-15:0/i-13:0/i-13:0) (SMP46355); Cardiolipin Biosynthesis CL(a-13:0/i-15:0/i-13:0/i-14:0) (SMP46356); Cardiolipin Biosynthesis CL(a-13:0/i-15:0/i-13:0/i-15:0) (SMP46357); Cardiolipin Biosynthesis CL(a-13:0/i-15:0/i-13:0/i-16:0) (SMP46358); Cardiolipin Biosynthesis CL(a-13:0/i-15:0/i-13:0/i-17:0) (SMP46359); Cardiolipin Biosynthesis CL(a-13:0/i-15:0/i-13:0/i-18:0) (SMP46360); Cardiolipin Biosynthesis CL(a-13:0/i-15:0/i-13:0/i-19:0) (SMP46361); Cardiolipin Biosynthesis CL(a-13:0/i-15:0/i-13:0/i-20:0) (SMP46362)